Solanum_lycopersicum_SEED_model (dengxiao01/model_contorl): long-chain fatty acid activation
Organism: Solanum lycopersicum
9 reactions and 11 genes.
The model file names no subsystems; reactions are grouped by the subsystem or pathway that their identifiers have in BiGG, VMH, KEGG or MetaCyc, so a group may be only a fragment of its pathway.

1. acyl coenzyme A ligase d0, EC 6.2.1.3
   ATP + CoA + Myristic acid → PPi + AMP + H+ + Myristoyl-CoA  (stroma_0)
   Genes: Solyc09g075770.1.1 or Solyc01g109180.2.1 or Solyc08g082280.2.1 or Solyc07g045290.2.1 or Solyc01g095750.2.1 or Solyc08g008310.2.1 or Solyc09g075790.2.1 or Solyc12g009040.1.1 or Solyc01g079240.2.1 or Solyc11g018580.1.1 or Solyc01g099100.2.1

2. acyl coenzyme A ligase r0, EC 6.2.1.3
   ATP + CoA + Myristic acid → PPi + AMP + H+ + Myristoyl-CoA  (endoplasmic_Reticulum_0)
   Genes: Solyc09g075770.1.1 or Solyc01g109180.2.1 or Solyc08g082280.2.1 or Solyc07g045290.2.1 or Solyc01g095750.2.1 or Solyc08g008310.2.1 or Solyc09g075790.2.1 or Solyc12g009040.1.1 or Solyc01g079240.2.1 or Solyc11g018580.1.1 or Solyc01g099100.2.1

3. acyl coenzyme A ligase x0, EC 6.2.1.3
   ATP + CoA + Myristic acid → PPi + AMP + H+ + Myristoyl-CoA  (peroxisome_0)
   Genes: Solyc09g075770.1.1 or Solyc01g109180.2.1 or Solyc08g082280.2.1 or Solyc07g045290.2.1 or Solyc01g095750.2.1 or Solyc08g008310.2.1 or Solyc09g075790.2.1 or Solyc12g009040.1.1 or Solyc01g079240.2.1 or Solyc11g018580.1.1 or Solyc01g099100.2.1

4. acyl coenzyme A ligase d0, EC 6.2.1.3
   ATP + CoA + ocdca → PPi + AMP + H+ + strcoa  (stroma_0)
   Genes: Solyc09g075770.1.1 or Solyc01g109180.2.1 or Solyc08g082280.2.1 or Solyc07g045290.2.1 or Solyc01g095750.2.1 or Solyc08g008310.2.1 or Solyc09g075790.2.1 or Solyc12g009040.1.1 or Solyc01g079240.2.1 or Solyc11g018580.1.1 or Solyc01g099100.2.1

5. acyl coenzyme A ligase r0, EC 6.2.1.3
   ATP + CoA + ocdca → PPi + AMP + H+ + strcoa  (endoplasmic_Reticulum_0)
   Genes: Solyc09g075770.1.1 or Solyc01g109180.2.1 or Solyc08g082280.2.1 or Solyc07g045290.2.1 or Solyc01g095750.2.1 or Solyc08g008310.2.1 or Solyc09g075790.2.1 or Solyc12g009040.1.1 or Solyc01g079240.2.1 or Solyc11g018580.1.1 or Solyc01g099100.2.1

6. acyl coenzyme A ligase x0, EC 6.2.1.3
   ATP + CoA + ocdca → PPi + AMP + H+ + strcoa  (peroxisome_0)
   Genes: Solyc09g075770.1.1 or Solyc01g109180.2.1 or Solyc08g082280.2.1 or Solyc07g045290.2.1 or Solyc01g095750.2.1 or Solyc08g008310.2.1 or Solyc09g075790.2.1 or Solyc12g009040.1.1 or Solyc01g079240.2.1 or Solyc11g018580.1.1 or Solyc01g099100.2.1

7. acyl coenzyme A ligase d0, EC 6.2.1.3
   ATP + CoA + Docosanoate → PPi + AMP + H+ + Behenoyl-CoA  (stroma_0)
   Genes: Solyc09g075770.1.1 or Solyc01g109180.2.1 or Solyc08g082280.2.1 or Solyc07g045290.2.1 or Solyc01g095750.2.1 or Solyc08g008310.2.1 or Solyc09g075790.2.1 or Solyc12g009040.1.1 or Solyc01g079240.2.1 or Solyc11g018580.1.1 or Solyc01g099100.2.1

8. acyl coenzyme A ligase r0, EC 6.2.1.3
   ATP + CoA + Docosanoate → PPi + AMP + H+ + Behenoyl-CoA  (endoplasmic_Reticulum_0)
   Genes: Solyc09g075770.1.1 or Solyc01g109180.2.1 or Solyc08g082280.2.1 or Solyc07g045290.2.1 or Solyc01g095750.2.1 or Solyc08g008310.2.1 or Solyc09g075790.2.1 or Solyc12g009040.1.1 or Solyc01g079240.2.1 or Solyc11g018580.1.1 or Solyc01g099100.2.1

9. acyl coenzyme A ligase x0, EC 6.2.1.3
   ATP + CoA + Docosanoate → PPi + AMP + H+ + Behenoyl-CoA  (peroxisome_0)
   Genes: Solyc09g075770.1.1 or Solyc01g109180.2.1 or Solyc08g082280.2.1 or Solyc07g045290.2.1 or Solyc01g095750.2.1 or Solyc08g008310.2.1 or Solyc09g075790.2.1 or Solyc12g009040.1.1 or Solyc01g079240.2.1 or Solyc11g018580.1.1 or Solyc01g099100.2.1